Reactions with no subsystem in Komagataella pastoris (part 2 of 3)
Subsystem of all_models_refined (auz107/DS_Lab), a genome-scale metabolic model of Komagataella pastoris. It holds 947 reactions.

- ATP C10H12N5O13P3 + CoA + c141 <=> Diphosphate + c141coa + AMP C10H12N5O7P in the cytosol. R00489, no gene assigned.
- 2 NADPH + c140coa + 3 H+ + Malonyl CoA C24H33N7O19P3S => CO2 + CoA + c160coa + H2O + 2 NADP+ in the cytosol. R00524, no gene assigned.
- NADPH + O2 + c160coa + H+ => 2 H2O + NADP+ + c161coa in the cytosol. R00379, no gene assigned.
- ATP C10H12N5O13P3 + CoA + c161 <=> Diphosphate + AMP C10H12N5O7P + c161coa in the cytosol. R00491, no gene assigned.
- 0.06 c120coa + 0.27 c160coa + 0.02 c100coa + 0.1 c140coa + dgr + 0.17 c161coa + 0.24 c181coa + 0.05 c180coa => CoA + triglyc in the cytosol. R01280, no gene assigned.
- H2O + triglyc => 0.1 c140 + 0.06 c120 + H+ + 0.05 c180 + 0.02 c100 + dgr + 0.17 c161 + 0.27 c160 + 0.24 c181 in the cytosol. R01277, no gene assigned.
- c140 + 2 NADPH + 3 H+ + Malonyl CoA C24H33N7O19P3S => CO2 + CoA + H2O + 2 NADP+ + c160 in the cytosol. R00508, no gene assigned.
- ATP C10H12N5O13P3 + CoA + c160 <=> c160coa + Diphosphate + AMP C10H12N5O7P in the cytosol. R00490, no gene assigned.
- 2 NADPH + c160coa + 3 H+ + Malonyl CoA C24H33N7O19P3S => CO2 + CoA + H2O + 2 NADP+ + c180coa in the cytosol. R00525, no gene assigned.
- NADPH + O2 + H+ + c180coa => 2 H2O + NADP+ + c181coa in the cytosol. R00380, no gene assigned.
- NADPH + O2 + H+ + c181coa => c182coa + 2 H2O + NADP+ in the cytosol. R00381, no gene assigned.
- ATP C10H12N5O13P3 + CoA + c181 <=> Diphosphate + AMP C10H12N5O7P + c181coa in the cytosol. R00493, no gene assigned.
- ATP C10H12N5O13P3 + CoA + c180 <=> Diphosphate + AMP C10H12N5O7P + c180coa in the cytosol. R00492, no gene assigned.
- c160coa + H+ + serL => CO2 + CoA + a_3dsphgn in the cytosol. R01097, no gene assigned.
- NADPH + H+ + a_3dsphgn => NADP+ + Sphinganine C18H40NO2 in the cytosol. R00066, no gene assigned.
- NADPH + O2 + H+ + Sphinganine C18H40NO2 => Phytosphingosine C18H40NO3 + H2O + NADP+ in the cytosol. R01027, no gene assigned.
- ATP C10H12N5O13P3 + Phytosphingosine C18H40NO3 => ADP C10H12N5O10P2 + H+ + Phytosphingosine 1 phosphate C18H39NO6P in the cytosol. R01108, no gene assigned.
- Phytosphingosine 1 phosphate C18H39NO6P => a_2hhxdal + Ethanolamine phosphate C2H7NO4P in the cytosol. R01026, no gene assigned.
- ATP C10H12N5O13P3 + Sphinganine C18H40NO2 => ADP C10H12N5O10P2 + Sphinganine 1 phosphate C18H39NO5P + H+ in the cytosol. R01107, no gene assigned.
- Sphinganine 1 phosphate C18H39NO5P => Hexadecanal C16H32O + Ethanolamine phosphate C2H7NO4P in the cytosol. R01113, no gene assigned.
- 2 NADPH + 3 H+ + c160 + Malonyl CoA C24H33N7O19P3S => CO2 + CoA + H2O + 2 NADP+ + c180 in the cytosol. R00509, no gene assigned.
- ATP C10H12N5O13P3 + dgr => pa + ADP C10H12N5O10P2 in the cytosol. R01306, no gene assigned.
- ATP C10H12N5O13P3 + pa => ADP C10H12N5O10P2 + dagpy in the cytosol. R01247, no gene assigned.
- dagpy + H2O => pa + H+ + Phosphate in the cytosol. R01245, no gene assigned.
- Glycylpeptide C4H7N2O3R + c140coa => N Tetradecanoylglycylpeptide C18H32N2O4R + CoA in the cytosol. R00616, no gene assigned.
- H2O + Sn-Glycero-3-phosphocholine => H+ + Glycerol 3-phosphate + Choline C5H14NO in the cytosol. R00649, no gene assigned.
- ATP C10H12N5O13P3 + Choline C5H14NO => ADP C10H12N5O10P2 + Choline phosphate C5H13NO4P + H+ in the cytosol. R00315, no gene assigned.
- pc + H2O => pa + H+ + Choline C5H14NO in the cytosol. R01267, no gene assigned.
- ATP C10H12N5O13P3 + UTP C9H11N2O15P3 + H2O + glnL => ADP C10H12N5O10P2 + 2 H+ + CTP C9H12N3O14P3 + gluL + Phosphate in the cytosol. R00350, no gene assigned.
- UTP C9H11N2O15P3 + H+ + D-Glucose 1-phosphate <=> Diphosphate + UDPglucose in the cytosol. R00582, no gene assigned.
- UDPglucose <=> UDPgalactose in the cytosol. R00015, no gene assigned.
- UDPglucose => UDP C9H11N2O12P2 + H+ + a_13BDglcn in the cytosol. R00034, no gene assigned.
- H2O + a_13BDglcn => glcD in the cytosol. R00032, no gene assigned.
- ATP C10H12N5O13P3 + glcD => ADP C10H12N5O10P2 + H+ + D-Glucose 6-phosphate in the cytosol. R00699, no gene assigned.
- D-Glucose 6-phosphate + NADP+ => NADPH + a_6pgl + H+ in the cytosol. R00576, no gene assigned.
- a_6pgl + H2O => H+ + a_6pgc in the cytosol. R00965, no gene assigned.
- NADP+ + a_6pgc => NADPH + CO2 + ru5pD in the cytosol. R00648, no gene assigned.
- ru5pD => 3,4-dihydroxy-2-butanone 4-phosphate + H+ + Formate in the cytosol. R00370, no gene assigned.
- 3,4-dihydroxy-2-butanone 4-phosphate + a_4r5au => 6,7-Dimethyl-8-(1-D-ribityl)lumazine + 2 H2O + Phosphate in the cytosol. R01067, no gene assigned.
- 2 6,7-Dimethyl-8-(1-D-ribityl)lumazine => Riboflavin C17H20N4O6 + a_4r5au in the cytosol. R01068, no gene assigned.
- ATP C10H12N5O13P3 + Riboflavin C17H20N4O6 => FMN C17H19N4O9P + ADP C10H12N5O10P2 + H+ in the cytosol. R01065, no gene assigned.
- FMN C17H19N4O9P + ATP C10H12N5O13P3 + H+ => FAD + Diphosphate in the cytosol. R00540, no gene assigned.
- FMN C17H19N4O9P + H+ + NADH => NAD+ + Reduced FMN in the cytosol. R00542, no gene assigned.
- FMN C17H19N4O9P + NADPH + H+ => NADP+ + Reduced FMN in the cytosol. R00543, no gene assigned.
- ru5pD <=> xu5p in the cytosol. R01085, no gene assigned.
- Glycine + xu5p + cysL + H+ + O Acetyl L homoserine C6H11NO4 => Pyruvate + a_4mpetz + Acetate + CO2 + a_4abut + 3 H2O + Ammonium in the cytosol. R01278, no gene assigned.
- Alpha-D-Ribose 5-phosphate <=> ru5pD in the cytosol. R01086, no gene assigned.
- D-Glucose 6-phosphate => mi1pD in the cytosol. R00838, no gene assigned.
- mi1pD + H2O => Myo-Inositol + Phosphate in the cytosol. R00837, no gene assigned.
- D-Glucose 1-phosphate <=> D-Glucose 6-phosphate in the cytosol. R00967, no gene assigned.
- D-Glucose 6-phosphate + UDPglucose => Alpha,alpha'-Trehalose 6-phosphate + UDP C9H11N2O12P2 + H+ in the cytosol. R01178, no gene assigned.
- Alpha,alpha'-Trehalose 6-phosphate + H2O => Phosphate + Trehalose in the cytosol. R01177, no gene assigned.
- H2O + Trehalose => 2 glcD in the cytosol. R01179, no gene assigned.
- UDPglucose => UDP C9H11N2O12P2 + a_16BDglcn + H+ in the cytosol. R00035, no gene assigned.
- Ergosterol C28H44O + UDPglucose => UDP C9H11N2O12P2 + H+ + Ergosterol 3 beta D glucoside C34H54O6 in the cytosol. R00445, no gene assigned.
- UDPglucose => UDP C9H11N2O12P2 + H+ + amy in the cytosol. R00607, no gene assigned.
- H2O + amy => glcD in the cytosol. R00603, no gene assigned.
- H2O + UDPglucose => UDP C9H11N2O12P2 + H+ + a_14glun in the cytosol. R00640, no gene assigned.
- (R)-mevalonate + UTP C9H11N2O15P3 => UDP C9H11N2O12P2 + H+ + a_5pmev in the cytosol. R00828, no gene assigned.
- UTP C9H11N2O15P3 + 2 H2O => 2 H+ + UMP C9H11N2O9P + 2 Phosphate in the cytosol. R01220, no gene assigned.
- GTP C10H12N5O14P3 + Uridine => H+ + GDP C10H12N5O11P2 + UMP C9H11N2O9P in the cytosol. R01219, no gene assigned.
- Uracil + Alpha-D-Ribose 5-phosphate <=> Pseudouridine 5 phosphate C9H11N2O9P + H2O in the cytosol. R01233, no gene assigned.
- Glycine + cysL + H+ + Alpha-D-Ribose 5-phosphate + O Acetyl L homoserine C6H11NO4 => Pyruvate + a_4mpetz + Acetate + CO2 + a_4abut + 3 H2O + Ammonium in the cytosol. R01279, no gene assigned.
- serL + hcysL => H2O + cystL in the cytosol. R00359, no gene assigned.
- H2O + cystL => a_2obut + cysL + Ammonium in the cytosol. R00355, no gene assigned.
- ATP C10H12N5O13P3 + TRNA(Cys) + cysL => Diphosphate + AMP C10H12N5O7P + L-Cysteinyl-tRNA(Cys) in the cytosol. R00358, no gene assigned.
- cysL + O Acetyl L homoserine C6H11NO4 => Acetate + H+ + cystL in the cytosol. R00819, no gene assigned.
- H2O + cystL => Pyruvate + Ammonium + hcysL in the cytosol. R00356, no gene assigned.
- S-Adenosyl-L-methionine + hcysL => metL + H+ + S-Adenosyl-L-homocysteine in the cytosol. R00692, no gene assigned.
- ATP C10H12N5O13P3 + metL + H2O => Diphosphate + S-Adenosyl-L-methionine + Phosphate in the cytosol. R00818, no gene assigned.
- S-Adenosyl-L-methionine + a_8aonn <=> 7,8-Diaminononanoate + S-Adenosyl-4-methylthio-2-oxobutanoate in the cytosol. R00006, no gene assigned.
- S-Adenosyl-L-methionine + a_3c2hmp => a_3ipmmest + S-Adenosyl-L-homocysteine in the cytosol. R00069, no gene assigned.
- S-Adenosyl-L-methionine + Trans-Aconitate => E 3 carboxyl 2 pentenedioate 5 methyl ester C7H6O6 + S-Adenosyl-L-homocysteine in the cytosol. R00134, no gene assigned.
- H+ + S-Adenosyl-L-methionine => CO2 + S-Adenosylmethioninamine in the cytosol. R00159, no gene assigned.
- Spermidine + S-Adenosylmethioninamine => H+ + a_5mta + Spermine C10H30N4 in the cytosol. R01118, no gene assigned.
- Acetyl-CoA + Spermine C10H30N4 => CoA + H+ + N1 Acetylspermine C12H31N4O in the cytosol. R00399, no gene assigned.
- O2 + H2O + N1 Acetylspermine C12H31N4O => H2O2 + N1-Acetylspermidine + 3 Aminopropanal C3H8NO in the cytosol. R00994, no gene assigned.
- O2 + H2O + N1-Acetylspermidine => H2O2 + 3 Aminopropanal C3H8NO + N Acetylputrescine C6H15N2O in the cytosol. R00993, no gene assigned.
- NAD+ + H2O + 3 Aminopropanal C3H8NO => alaB + 2 H+ + NADH in the cytosol. R00212, no gene assigned.
- O2 + H2O + N Acetylputrescine C6H15N2O => H2O2 + Ammonium + N4 Acetylaminobutanal C6H11NO2 in the cytosol. R00233, no gene assigned.
- NAD+ + H2O + N4 Acetylaminobutanal C6H11NO2 => 2 H+ + a_4aabutn + NADH in the cytosol. R00850, no gene assigned.
- H2O + a_4aabutn => Acetate + a_4abut in the cytosol. R00095, no gene assigned.
- O2 + H2O + Spermine C10H30N4 => Spermidine + H2O2 + 3 Aminopropanal C3H8NO in the cytosol. R00995, no gene assigned.
- Spermidine + Acetyl-CoA => CoA + H+ + N1-Acetylspermidine in the cytosol. R01114, no gene assigned.
- S-Adenosyl-L-methionine + hisL => N pai Methyl L histidine C7H11N3O2 + H+ + S-Adenosyl-L-homocysteine in the cytosol. R00247, no gene assigned.
- O2 + S-Adenosyl-L-methionine + Zymosterol C27H44O => H+ + 2 H2O + Ergosta 5 7 22 24 28 tetraen 3beta ol C28H42O + S-Adenosyl-L-homocysteine in the cytosol. R00313, no gene assigned.
- S-Adenosyl-L-methionine + 2 3 Carboxy 3 aminopropyl L histidine C10H16N4O4 => 2 3 Carboxy 3 methylammonio propyl L histidine C11H18N4O4 + H+ + S-Adenosyl-L-homocysteine in the cytosol. R00401, no gene assigned.
- S-Adenosyl-L-methionine + Zymosterol C27H44O => Fecosterol C28H46O + H+ + S-Adenosyl-L-homocysteine in the cytosol. R01090, no gene assigned.
- Fecosterol C28H46O => Episterol C28H46O in the cytosol. R00303, no gene assigned.
- NADPH + O2 + Episterol C28H46O + H+ => 2 H2O + NADP+ + Ergosta 5 7 24 28 trienol C28H44O in the cytosol. R00302, no gene assigned.
- NADPH + O2 + H+ + Ergosta 5 7 24 28 trienol C28H44O => 2 H2O + NADP+ + Ergosta 5 7 22 24 28 tetraen 3beta ol C28H42O in the cytosol. R00293, no gene assigned.
- O2 + H+ + Ergosta 5 7 24 28 trienol C28H44O + NADH => NAD+ + 2 H2O + Ergosta 5 7 22 24 28 tetraen 3beta ol C28H42O in the cytosol. R00294, no gene assigned.
- Uroporphyrinogen III + 2 S-Adenosyl-L-methionine => Dihydrosirohydrochlorin + H+ + 2 S-Adenosyl-L-homocysteine in the cytosol. R01209, no gene assigned.
- Dihydrosirohydrochlorin + NADP+ => NADPH + H+ + Sirohydrochlorin in the cytosol. R01102, no gene assigned.
- Sirohydrochlorin + Fe2+ => 3 H+ + Siroheme C42H36FeN4O16 in the cytosol. R01103, no gene assigned.
- ptdmeeta + S-Adenosyl-L-methionine => H+ + S-Adenosyl-L-homocysteine + ptd2meeta in the cytosol. R01246, no gene assigned.
- S-Adenosyl-L-methionine + ptd2meeta => pc + H+ + S-Adenosyl-L-homocysteine in the cytosol. R01268, no gene assigned.
- S-Adenosyl-L-methionine + pe => ptdmeeta + H+ + S-Adenosyl-L-homocysteine in the cytosol. R01252, no gene assigned.
- ATP C10H12N5O13P3 + TRNA(Met) + metL => Diphosphate + AMP C10H12N5O7P + L-Methionyl-tRNA (Met) in the cytosol. R00823, no gene assigned.
- hcysL + a_5mthf => 5,6,7,8-Tetrahydrofolate + metL + H+ in the cytosol. R00820, no gene assigned.
- 5,6,7,8-Tetrahydrofolate + serL <=> Glycine + H2O + 5,10-Methylenetetrahydrofolate in the cytosol. R00599, no gene assigned.
- ATP C10H12N5O13P3 + Glycine + TRNA(Gly) => Diphosphate + AMP C10H12N5O7P + Glycyl-tRNA(Gly) in the cytosol. R00646, no gene assigned.
- NADP+ + 5,10-Methylenetetrahydrofolate <=> 5,10-Methenyltetrahydrofolate + NADPH in the cytosol. R00845, no gene assigned.
- 5,10-Methenyltetrahydrofolate + H2O <=> a_10fthf + H+ in the cytosol. R00843, no gene assigned.
- a_10fthf + tyrL => 5,6,7,8-Tetrahydrofolate + N Formyl L tyrosine C10H10NO4 + H+ in the cytosol. R01191, no gene assigned.
- NADPH + 2 N Formyl L tyrosine C10H10NO4 + H+ => NADP+ + N N bisformyl dityrosine C20H22N2O8 in the cytosol. R00882, no gene assigned.
- NAD+ + 5,10-Methylenetetrahydrofolate => 5,10-Methenyltetrahydrofolate + NADH in the cytosol. R00846, no gene assigned.
- NADPH + 2 H+ + 5,10-Methylenetetrahydrofolate => NADP+ + a_5mthf in the cytosol. R00848, no gene assigned.
- hcysL + 5 Methyltetrahydropteroyltri L glutamate C25H36N8O12 => Tetrahydropteroyltri L glutamate C24H34N8O12 + metL in the cytosol. R00830, no gene assigned.
- O-Succinyl-L-homoserine + cysL => Succinate + H+ + cystL in the cytosol. R01106, no gene assigned.
- GTP C10H12N5O14P3 + Cytidine => CMP C9H12N3O8P + H+ + GDP C10H12N5O11P2 in the cytosol. R00362, no gene assigned.
- ATP C10H12N5O13P3 + tyrL + TRNA(Tyr) => Diphosphate + AMP C10H12N5O7P + L-Tyrosyl-tRNA(Tyr) in the cytosol. R01200, no gene assigned.
- pserL + H2O => serL + Phosphate in the cytosol. R01024, no gene assigned.
- NADP+ + serL <=> NADPH + a_2amsa + H+ in the cytosol. R00792, no gene assigned.
- serL => Pyruvate + Ammonium in the cytosol. R01096, no gene assigned.
- ATP C10H12N5O13P3 + TRNA(Ser) + serL => L-Seryl-tRNA(Ser) + Diphosphate + AMP C10H12N5O7P in the cytosol. R01100, no gene assigned.
- Phenylpyruvate + H+ => CO2 + Phenylacetaldehyde in the cytosol. R01009, no gene assigned.
- Phenylacetaldehyde + H+ + NADH => NAD+ + a_2phetoh in the cytosol. R00199, no gene assigned.
- Acetyl-CoA + a_2phetoh => CoA + Phenethyl acetate C10H12O2 in the cytosol. R00927, no gene assigned.
- NADPH + Phenylacetaldehyde + H+ => NADP+ + a_2phetoh in the cytosol. R00201, no gene assigned.
- Phenylacetaldehyde + NAD+ + H2O => Phenylacetic acid + 2 H+ + NADH in the cytosol. R00208, no gene assigned.
- H2O + O-Phospho-4-hydroxy-L-threonine => a_4hthr + Phosphate in the cytosol. R00090, no gene assigned.
- H2O + L-Histidinol phosphate => L-Histidinol + Phosphate in the cytosol. R00709, no gene assigned.
- L-Histidinol + 2 NAD+ + H2O => 3 H+ + 2 NADH + hisL in the cytosol. R00708, no gene assigned.
- ATP C10H12N5O13P3 + TRNA(His) + hisL => Diphosphate + AMP C10H12N5O7P + L-Histidyl-tRNA(His) in the cytosol. R00710, no gene assigned.
- H+ + Indolepyruvate C11H8NO3 <=> CO2 + Indole 3 acetaldehyde C10H9NO in the cytosol. R00758, no gene assigned.
- Indole 3 acetaldehyde C10H9NO + H+ + NADH => NAD+ + Indole 3 ethanol C10H11NO in the cytosol. R00202, no gene assigned.
- Indole 3 acetaldehyde C10H9NO + H2O + NADP+ => NADPH + 2 H+ + Indole 3 acetate C10H8NO2 in the cytosol. R00210, no gene assigned.
- ATP C10H12N5O13P3 + TRNA(Trp) + trpL => Diphosphate + L-Tryptophanyl-tRNA(Trp) + AMP C10H12N5O7P in the cytosol. R01188, no gene assigned.
- ATP C10H12N5O13P3 + aspL + H2O + glnL => asnL + Diphosphate + AMP C10H12N5O7P + H+ + gluL in the cytosol. R00251, no gene assigned.
- asnL + H2O => aspL + Ammonium in the cytosol. R00249, no gene assigned.
- IMP C10H11N4O8P + aspL + GTP C10H12N5O14P3 => N6-(1,2-Dicarboxyethyl)-AMP + 2 H+ + GDP C10H12N5O11P2 + Phosphate in the cytosol. R00167, no gene assigned.
- aspL + Carbamoyl phosphate => H+ + N-Carbamoyl-L-aspartate + Phosphate in the cytosol. R00258, no gene assigned.
- dhorS + H2O <=> H+ + N-Carbamoyl-L-aspartate in the cytosol. R00394, no gene assigned.
- ATP C10H12N5O13P3 + aspL => a_4pasp + ADP C10H12N5O10P2 in the cytosol. R00261, no gene assigned.
- NADPH + a_4pasp + H+ => NADP+ + L-Aspartate 4-semialdehyde + Phosphate in the cytosol. R00248, no gene assigned.
- H+ + L-Aspartate 4-semialdehyde + NADH => NAD+ + homL in the cytosol. R00722, no gene assigned.
- Acetyl-CoA + homL <=> CoA + O Acetyl L homoserine C6H11NO4 in the cytosol. R00724, no gene assigned.
- O Acetyl L homoserine C6H11NO4 + Methanethiol CH4S => Acetate + metL + H+ in the cytosol. R00173, no gene assigned.
- Hydrogen sulfide + O Acetyl L homoserine C6H11NO4 => Acetate + H+ + hcysL in the cytosol. R00174, no gene assigned.
- ATP C10H12N5O13P3 + homL => ADP C10H12N5O10P2 + H+ + O-Phospho-L-homoserine in the cytosol. R00725, no gene assigned.
- H2O + O-Phospho-L-homoserine => thrL + Phosphate in the cytosol. R01157, no gene assigned.
- thrL => Glycine + Acetaldehyde in the cytosol. R01154, no gene assigned.
- thrL => a_2obut + Ammonium in the cytosol. R01155, no gene assigned.
- ATP C10H12N5O13P3 + TRNA(Thr) + thrL => Diphosphate + L-Threonyl-tRNA(Thr) + AMP C10H12N5O7P in the cytosol. R01160, no gene assigned.
- NADPH + H+ + L-Aspartate 4-semialdehyde => NADP+ + homL in the cytosol. R00723, no gene assigned.
- ATP C10H12N5O13P3 + aspL + TRNA(Asp) => Diphosphate + AMP C10H12N5O7P + L-Aspartyl-tRNA(Asp) in the cytosol. R00271, no gene assigned.
- ATP C10H12N5O13P3 + asnL + TRNA Asn C10H17O10PR2 => Diphosphate + L-Asparaginyl-tRNA(Asn) + AMP C10H12N5O7P in the cytosol. R00256, no gene assigned.
- 2 ATP C10H12N5O13P3 + Bicarbonate + H2O + glnL => 2 ADP C10H12N5O10P2 + 2 H+ + gluL + Carbamoyl phosphate + Phosphate in the cytosol. R00308, no gene assigned.
- ATP C10H12N5O13P3 + TRNA(Gln) + glnL => L-Glutaminyl-tRNA(Gln) + Diphosphate + AMP C10H12N5O7P in the cytosol. R00615, no gene assigned.
- Chorismate => Prephenate in the cytosol. R00316, no gene assigned.
- NAD+ + Prephenate => a_34hpp + CO2 + NADH in the cytosol. R01003, no gene assigned.
- a_34hpp + O2 => CO2 + Homogentisate C8H7O4 in the cytosol. R00058, no gene assigned.
- NADP+ + Prephenate => a_34hpp + NADPH + CO2 in the cytosol. R01004, no gene assigned.
- H+ + Prephenate => CO2 + Phenylpyruvate + H2O in the cytosol. R01005, no gene assigned.
- Chorismate => Pyruvate + a_4hbz in the cytosol. R00318, no gene assigned.
- a_2pg <=> Phosphoenolpyruvate + H2O in the cytosol. R00443, no gene assigned.
- ADP C10H12N5O10P2 + Phosphoenolpyruvate + H+ => ATP C10H12N5O13P3 + Pyruvate in the cytosol. R01053, no gene assigned.
- Allantoate + H2O <=> Urea CH4N2O + (-)-Ureidoglycolate in the cytosol. R00216, no gene assigned.
- 2 H+ + H2O + (-)-Ureidoglycolate <=> CO2 + 2 Ammonium + Glyoxylate in the cytosol. R01204, no gene assigned.
- alaL + Glyoxylate => Pyruvate + Glycine in the cytosol. R00169, no gene assigned.
- Acetyl-CoA + H2O + Glyoxylate => malL + CoA + H+ in the cytosol. R00800, no gene assigned.
- ATP C10H12N5O13P3 + Bicarbonate + Urea CH4N2O <=> ADP C10H12N5O10P2 + Allophanate C2H3N2O3 + H+ + Phosphate in the cytosol. R01215, no gene assigned.
- Allophanate C2H3N2O3 + 3 H+ + H2O => 2 CO2 + 2 Ammonium in the cytosol. R00220, no gene assigned.
- ATP C10H12N5O13P3 + TRNA(Arg) + argL => Diphosphate + L-Arginyl-tRNA(Arg) + AMP C10H12N5O7P in the cytosol. R00245, no gene assigned.
- dhorS + Fumarate => Succinate + Orotate C5H3N2O4 in the cytosol. R00393, no gene assigned.
- H2O + NADP+ + Succinic semialdehyde => Succinate + NADPH + 2 H+ in the cytosol. R01126, no gene assigned.
- ATP C10H12N5O13P3 + lysL + TRNA(Lys) => L-Lysine-tRNA (Lys) + Diphosphate + AMP C10H12N5O7P in the cytosol. R00796, no gene assigned.
- ATP C10H12N5O13P3 + H+ + NADH + L 2 Aminoadipate C6H10NO4 => Diphosphate + L 2 Aminoadipate 6 semialdehyde C6H11NO3 + NAD+ + AMP C10H12N5O7P in the cytosol. R00098, no gene assigned.
- IMP C10H11N4O8P + H2O => Inosine + Phosphate in the cytosol. R00900, no gene assigned.
- ATP C10H12N5O13P3 + Inosine => IMP C10H11N4O8P + ADP C10H12N5O10P2 + H+ in the cytosol. R00759, no gene assigned.
- 6 NADPH + Acetyl-CoA + 9 H+ + 3 Malonyl CoA C24H33N7O19P3S => 3 CO2 + 3 CoA + 3 H2O + 6 NADP+ + c080coa in the cytosol. R00520, no gene assigned.
- 2 NADPH + 3 H+ + c080coa + Malonyl CoA C24H33N7O19P3S => CO2 + CoA + c100coa + H2O + 2 NADP+ in the cytosol. R00521, no gene assigned.
- 2 NADPH + c100coa + 3 H+ + Malonyl CoA C24H33N7O19P3S => CO2 + c120coa + CoA + H2O + 2 NADP+ in the cytosol. R00522, no gene assigned.
- 2 NADPH + c120coa + 3 H+ + Malonyl CoA C24H33N7O19P3S => CO2 + CoA + c140coa + H2O + 2 NADP+ in the cytosol. R00523, no gene assigned.
- L-Carnitine + Acetyl-CoA <=> O Acetylcarnitine C9H17NO4 + CoA in the cytosol. R00345, no gene assigned.
- Acetyl-CoA + Ethanol => Acetic ester C4H8O2 + CoA in the cytosol. R00923, no gene assigned.
- Acetic ester C4H8O2 + H2O => Acetate + Ethanol + H+ in the cytosol. R00124, no gene assigned.
- Acetyl-CoA + Isoamyl alcohol C5H12O => CoA + Isoamyl acetate C7H14O2 in the cytosol. R00924, no gene assigned.
- H2O + Isoamyl acetate C7H14O2 => Acetate + H+ + Isoamyl alcohol C5H12O in the cytosol. R00122, no gene assigned.
- Acetyl-CoA + a_2mbtoh => CoA + a_2mbac in the cytosol. R00925, no gene assigned.
- Acetyl-CoA + Peptide C2H4NO2RC2H2NOR => CoA + H+ + Nalpha Acetylpeptide C6H7N2O4R2 in the cytosol. R00955, no gene assigned.
- H2O + D-Glucosamine 6-phosphate => D-Fructose 6-phosphate + Ammonium in the cytosol. R00575, no gene assigned.
- D-Glucosamine 1-phosphate <=> D-Glucosamine 6-phosphate in the cytosol. R00961, no gene assigned.
- NADPH + H+ + 7,8-Dihydrofolate => 5,6,7,8-Tetrahydrofolate + NADP+ in the mitochondrion. R00008, no gene assigned.
- 5,6,7,8-Tetrahydrofolate + ATP C10H12N5O13P3 + Formate => ADP C10H12N5O10P2 + Phosphate + a_10fthf in the mitochondrion. R00557, no gene assigned.
- L-Methionyl-tRNA (Met) + a_10fthf => 5,6,7,8-Tetrahydrofolate + H+ + N-Formylmethionyl-tRNA in the mitochondrion. R00539, no gene assigned.
- 5,6,7,8-Tetrahydrofolate + S aminomethyldihydrolipoamide C9H21N2OS2 => Dihydrolipoamide C8H17NOS2 + 5,10-Methylenetetrahydrofolate + Ammonium in the mitochondrion. R00589, no gene assigned.
- Dihydrolipoamide C8H17NOS2 + NAD+ <=> H+ + NADH + Lipoamide C8H15NOS2 in the mitochondrion. R00590, no gene assigned.
- H+ + Lipoamide C8H15NOS2 + 2-Oxoglutarate <=> S Succinyldihydrolipoamide C12H20NO4S2 + CO2 in the mitochondrion. R00177, no gene assigned.
- CoA + S Succinyldihydrolipoamide C12H20NO4S2 => Dihydrolipoamide C8H17NOS2 + Succinyl-CoA in the mitochondrion. R00178, no gene assigned.
- Dihydrolipoamide C8H17NOS2 + NAD+ => H+ + NADH + Lipoamide C8H15NOS2 in the mitochondrion. R00951, no gene assigned.
- Glycine + H+ + Lipoamide C8H15NOS2 <=> S aminomethyldihydrolipoamide C9H21N2OS2 + CO2 in the mitochondrion. R00588, no gene assigned.
- Glycine + H+ + Succinyl-CoA => CoA + a_5aop + CO2 in the mitochondrion. R00183, no gene assigned.
- ATP C10H12N5O13P3 + Succinate + CoA <=> ADP C10H12N5O10P2 + Succinyl-CoA + Phosphate in the mitochondrion. R01133, no gene assigned.
- 5,6,7,8-Tetrahydrofolate + serL <=> Glycine + H2O + 5,10-Methylenetetrahydrofolate in the mitochondrion. R00600, no gene assigned.
- Glycine + H+ + Lipoylprotein S2X <=> S Aminomethyldihydrolipoylprotein CH6NS2X + CO2 in the mitochondrion. R00591, no gene assigned.
- 5,6,7,8-Tetrahydrofolate + S Aminomethyldihydrolipoylprotein CH6NS2X => Dihydrolipolprotein H2S2X + 5,10-Methylenetetrahydrofolate + Ammonium in the mitochondrion. R00592, no gene assigned.
- Dihydrolipolprotein H2S2X + NAD+ <=> H+ + Lipoylprotein S2X + NADH in the mitochondrion. R00593, no gene assigned.
- NADP+ + 5,10-Methylenetetrahydrofolate <=> 5,10-Methenyltetrahydrofolate + NADPH in the mitochondrion. R00847, no gene assigned.
- 5,10-Methenyltetrahydrofolate + H2O <=> H+ + a_10fthf in the mitochondrion. R00844, no gene assigned.
- 5,10-Methenyltetrahydrofolate + H2O => H+ + a_5fthf in the mitochondrion. R01141, no gene assigned.
- ATP C10H12N5O13P3 + a_5fthf => 5,10-Methenyltetrahydrofolate + ADP C10H12N5O10P2 + Phosphate in the mitochondrion. R00554, no gene assigned.
- 5,6,7,8-Tetrahydrofolate + Glycine + NAD+ => 5,10-Methylenetetrahydrofolate + Ammonium + NADH + CO2 in the mitochondrion. R00638, no gene assigned.
- => malL + H+ in the cytosol. R00011, no gene assigned.
- O2 + dhorS => H2O2 + Orotate C5H3N2O4 in the cytosol. R00016, no gene assigned.
- L Kynurenine C10H12N2O3 + H2O => Anthranilate + H+ + alaL in the cytosol. R00020, no gene assigned.
- ATP C10H12N5O13P3 + TRNA(Ala) + alaL => L-Alanyl-tRNA(Ala) + Diphosphate + AMP C10H12N5O7P in the cytosol. R00188, no gene assigned.
- Quinolinate + 5-Phospho-alpha-D-ribose 1-diphosphate + 2 H+ => Diphosphate + Nicotinate D-ribonucleotide + CO2 in the mitochondrion. R00022, no gene assigned.
- ATP C10H12N5O13P3 + H+ + Nicotinate D-ribonucleotide => Diphosphate + Deamino-NAD+ in the mitochondrion. R00896, no gene assigned.
- =>. R00033, no gene assigned.
- H+ + H2O + a_23camp => Adenosine 2 phosphate C10H14N5O7P in the cytosol. R00036, no gene assigned.
- a_2doxg6p + H2O => a_2dglc + Phosphate in the cytosol. R00039, no gene assigned.
- => a_2hb + H+ in the cytosol. R00041, no gene assigned.
- a_34hpp + H+ + NADH => NAD+ + a_34hpl in the mitochondrion. R00057, no gene assigned.
- a_34hpl => Trans 4 Hydroxycinnamate C9H7O3 + H2O in the mitochondrion. R01136, no gene assigned.
- ATP C10H12N5O13P3 + Trans 4 Hydroxycinnamate C9H7O3 + CoA => P coumaroyl CoA C30H38N7O18P3S1 + Diphosphate + AMP C10H12N5O7P in the mitochondrion. R00336, no gene assigned.
- P coumaroyl CoA C30H38N7O18P3S1 + NAD+ + H2O + CoA => Acetyl-CoA + a_4hbzcoa + H+ + NADH in the mitochondrion. R00085, no gene assigned.
- a_4hbzcoa + H2O => a_4hbz + H+ + CoA in the mitochondrion. R00086, no gene assigned.
- All trans Hexaprenyl diphosphate C30H49O7P2 + a_4hbz => Diphosphate + a_3ophb_5 in the mitochondrion. R00685, no gene assigned.
- 0.5 O2 + a_3ophb_5 => a_3dh5hpb in the mitochondrion. R00078, no gene assigned.
- a_3dh5hpb + S-Adenosyl-L-methionine => a_3hph5mb + H+ + S-Adenosyl-L-homocysteine in the mitochondrion. R00064, no gene assigned.
- a_3hph5mb => a_2hp6mp + CO2 in the mitochondrion. R00068, no gene assigned.
- O2 + a_2hp6mp => a_2hp6mbq + H2O in the mitochondrion. R00043, no gene assigned.
- a_2hp6mbq + S-Adenosyl-L-methionine => H+ + a_2hpmmbq + S-Adenosyl-L-homocysteine in the mitochondrion. R00044, no gene assigned.
- 0.5 O2 + a_2hpmmbq => a_2hpmhmbq in the mitochondrion. R00045, no gene assigned.
- a_2hpmhmbq + S-Adenosyl-L-methionine => Ubiquinone 6 C39H58O4 + H+ + S-Adenosyl-L-homocysteine in the mitochondrion. R00042, no gene assigned.
- ATP C10H12N5O13P3 + Acetyl-CoA + Bicarbonate <=> Malonyl CoA C24H33N7O19P3S + ADP C10H12N5O10P2 + H+ + Phosphate in the mitochondrion. R00114, no gene assigned.
- Malonyl CoA C24H33N7O19P3S + ACP <=> CoA + Malonyl-[acyl-carrier protein] in the mitochondrion. R00810, no gene assigned.
- Acetyl-ACP + 6 NADPH + 9 H+ + 3 Malonyl-[acyl-carrier protein] => 3 ACP + 6 NADP+ + c080ACP + 3 H2O + 3 CO2 in the mitochondrion. R00510, no gene assigned.
- ACP + Acetyl-CoA <=> Acetyl-ACP + CoA in the mitochondrion. R00133, no gene assigned.
- c080ACP + 2 NADPH + 3 H+ + Malonyl-[acyl-carrier protein] => ACP + 2 NADP+ + c100ACP + 3 H2O + CO2 in the mitochondrion. R00511, no gene assigned.
- c100ACP + 2 NADPH + 3 H+ + Malonyl-[acyl-carrier protein] => ACP + 2 NADP+ + 3 H2O + c120ACP + CO2 in the mitochondrion. R00512, no gene assigned.
- 2 NADPH + 3 H+ + c120ACP + Malonyl-[acyl-carrier protein] => ACP + 2 NADP+ + 3 H2O + c140ACP + CO2 in the mitochondrion. R00513, no gene assigned.
- 2 NADPH + 3 H+ + c140ACP + Malonyl-[acyl-carrier protein] => ACP + 2 NADP+ + 3 H2O + c160ACP + CO2 in the mitochondrion. R00515, no gene assigned.
- 2 NADPH + 3 H+ + c160ACP + Malonyl-[acyl-carrier protein] => ACP + 2 NADP+ + 3 H2O + c180ACP + CO2 in the mitochondrion. R00517, no gene assigned.
- O2 + 3 NADPH + 4 H+ + c160ACP + Malonyl-[acyl-carrier protein] => ACP + 3 NADP+ + c181ACP + 4 H2O + CO2 in the mitochondrion. R00518, no gene assigned.
- 2 O2 + 4 NADPH + 5 H+ + c160ACP + Malonyl-[acyl-carrier protein] => ACP + 4 NADP+ + c182ACP + 5 H2O + CO2 in the mitochondrion. R00519, no gene assigned.
- O2 + 3 NADPH + 4 H+ + c140ACP + Malonyl-[acyl-carrier protein] => ACP + 3 NADP+ + c161ACP + 4 H2O + CO2 in the mitochondrion. R00516, no gene assigned.
- O2 + 3 NADPH + 4 H+ + c120ACP + Malonyl-[acyl-carrier protein] => ACP + 3 NADP+ + 4 H2O + c141ACP + CO2 in the mitochondrion. R00514, no gene assigned.
- Acetyl-CoA + gluL => N-Acetyl-L-glutamate + H+ + CoA in the mitochondrion. R00120, no gene assigned.
- N-Acetyl-L-glutamate + ATP C10H12N5O13P3 => N-Acetyl-L-glutamyl 5-phosphate + ADP C10H12N5O10P2 in the mitochondrion. R00119, no gene assigned.
- N-Acetyl-L-glutamyl 5-phosphate + NADPH + H+ => NADP+ + N-Acetyl-L-glutamate 5-semialdehyde + Phosphate in the mitochondrion. R00168, no gene assigned.
- N-Acetyl-L-glutamate 5-semialdehyde + gluL => N2-Acetyl-L-ornithine + 2-Oxoglutarate in the mitochondrion. R00138, no gene assigned.
- N2-Acetyl-L-ornithine + gluL => N-Acetyl-L-glutamate + Ornithine in the mitochondrion. R00936, no gene assigned.
- alaL + 2-Oxoglutarate <=> Pyruvate + gluL in the mitochondrion. R00186, no gene assigned.
- aspL + 2-Oxoglutarate <=> gluL + Oxaloacetate in the mitochondrion. R00269, no gene assigned.
- ATP C10H12N5O13P3 + TRNA (Glu) + gluL => Diphosphate + AMP C10H12N5O7P + L-Glutamyl-tRNA(Glu) in the mitochondrion. R00632, no gene assigned.
- ileL + 2-Oxoglutarate <=> a_3mop + gluL in the mitochondrion. R00750, no gene assigned.
- leuL + 2-Oxoglutarate <=> a_4mop + gluL in the mitochondrion. R00783, no gene assigned.
- a_34hpp + gluL => tyrL + 2-Oxoglutarate in the mitochondrion. R01198, no gene assigned.
- L erythro 4 Hydroxyglutamate C5H8NO5 + 2-Oxoglutarate => gluL + a_4H2Oglt in the mitochondrion. R00441, no gene assigned.
- Acetyl-CoA + H2O + 2-Oxoglutarate => 2 Hydroxybutane 1 2 4 tricarboxylate C7H7O7 + H+ + CoA in the mitochondrion. R00686, no gene assigned.
- 2 Hydroxybutane 1 2 4 tricarboxylate C7H7O7 <=> But 1 ene 1 2 4 tricarboxylate C7H5O6 + H2O in the mitochondrion. R00806, no gene assigned.
- But 1 ene 1 2 4 tricarboxylate C7H5O6 + H2O <=> Homoisocitrate C7H7O7 in the mitochondrion. R00684, no gene assigned.
- Homoisocitrate C7H7O7 + NAD+ <=> H+ + NADH + Oxaloglutarate C7H5O7 in the mitochondrion. R00704, no gene assigned.
- H+ + Oxaloglutarate C7H5O7 <=> a_2oxoadp + CO2 in the mitochondrion. R00938, no gene assigned.
- valL + 2-Oxoglutarate => a_3mob + gluL in the mitochondrion. R01225, no gene assigned.
- a_3mob + Acetyl-CoA + H2O => H+ + CoA + a_3c3hmp in the mitochondrion. R00768, no gene assigned.
- ATP C10H12N5O13P3 + TRNA(Tyr) + tyrL => Diphosphate + AMP C10H12N5O7P + L-Tyrosyl-tRNA(Tyr) in the mitochondrion. R01201, no gene assigned.
- Acetyl-CoA + H2O + Oxaloacetate => H+ + CoA + Citrate in the mitochondrion. R00342, no gene assigned.
- Citrate <=> Isocitrate in the mitochondrion. R00137, no gene assigned.
- NAD+ + Isocitrate => NADH + CO2 + 2-Oxoglutarate in the mitochondrion. R00736, no gene assigned.
- NADP+ + Isocitrate => NADPH + CO2 + 2-Oxoglutarate in the mitochondrion. R00738, no gene assigned.
- malL + NAD+ <=> H+ + NADH + Oxaloacetate in the mitochondrion. R00812, no gene assigned.
- Pyruvate + a_2obut + H+ => a_2ahbut + CO2 in the mitochondrion. R00121, no gene assigned.
- a_2ahbut + NADPH + H+ => NADP+ + a_23dhmp in the mitochondrion. R00771, no gene assigned.
- a_23dhmp => a_3mop + H2O in the mitochondrion. R00386, no gene assigned.
- 2 Pyruvate + H+ => alacS + CO2 in the mitochondrion. R00125, no gene assigned.
- NADPH + H+ + alacS => NADP+ + a_23dhmb in the mitochondrion. R00770, no gene assigned.
- a_23dhmb => a_3mob + H2O in the mitochondrion. R00385, no gene assigned.
- Pyruvate + NAD+ + CoA => Acetyl-CoA + NADH + CO2 in the mitochondrion. R00952, no gene assigned.
- Acetyl-CoA + H2O => H+ + CoA + Acetate in the mitochondrion. R00126, no gene assigned.
- ATP C10H12N5O13P3 + CoA + Acetate => Diphosphate + Acetyl-CoA + AMP C10H12N5O7P in the mitochondrion. R00143, no gene assigned.
- O Acetylcarnitine C9H17NO4 + CoA <=> L-Carnitine + Acetyl-CoA in the mitochondrion. R00343, no gene assigned.
- H+ + CoA + Hydroxymethylglutaryl CoA C27H39N7O20P3S <=> Acetyl-CoA + H2O + Acetoacetyl-CoA in the mitochondrion. R00714, no gene assigned.
- => H+ + a_8aonn in the cytosol. R00094, no gene assigned.
- NAD+ + H2O + a_4abutn => a_4abut + 2 H+ + NADH in the mitochondrion. R00102, no gene assigned.
- CoA + a_3odcoa => Acetyl-CoA + c080coa in the peroxisome. R00105, no gene assigned.
- L-Carnitine + Acetyl-CoA <=> CoA + O Acetylcarnitine C9H17NO4 in the peroxisome. R00344, no gene assigned.
- Acetyl-CoA + H2O + Glyoxylate => malL + CoA + H+ in the peroxisome. R00801, no gene assigned.
- malL + NAD+ <=> H+ + NADH + Oxaloacetate in the peroxisome. R00813, no gene assigned.
- aspL + 2-Oxoglutarate <=> gluL + Oxaloacetate in the peroxisome. R00270, no gene assigned.
- a_34hpp + gluL => tyrL + 2-Oxoglutarate in the peroxisome. R01199, no gene assigned.
- L erythro 4 Hydroxyglutamate C5H8NO5 + 2-Oxoglutarate => gluL + a_4H2Oglt in the peroxisome. R00442, no gene assigned.
- ATP C10H12N5O13P3 + CoA + c080 <=> Diphosphate + AMP C10H12N5O7P + c080coa in the peroxisome. R00481, no gene assigned.
- 3 O2 + 3 CoA + 3 NAD+ + 3 H2O + c080coa => 4 Acetyl-CoA + 3 H2O2 + 3 H+ + 3 NADH in the peroxisome. R00503, no gene assigned.
- H2O + c080coa => CoA + c080 + H+ in the peroxisome. R01033, no gene assigned.
- a_3oddcoa + CoA => Acetyl-CoA + c100coa in the peroxisome. R00106, no gene assigned.
- O2 + c100coa => Trans-Dec-2-enoyl-CoA + H2O2 in the peroxisome. R00127, no gene assigned.
- a_3hdcoa <=> Trans-Dec-2-enoyl-CoA + H2O in the peroxisome. R00435, no gene assigned.
- ATP C10H12N5O13P3 + CoA + c100 <=> Diphosphate + c100coa + AMP C10H12N5O7P in the peroxisome. R00482, no gene assigned.
- c100coa + H2O => CoA + H+ + c100 in the peroxisome. R01028, no gene assigned.
- a_3otdcoa + CoA => c120coa + Acetyl-CoA in the peroxisome. R00107, no gene assigned.
- O2 + c120coa => Trans-Dodec-2-enoyl-CoA + H2O2 in the peroxisome. R00128, no gene assigned.
- a_3hddcoa <=> Trans-Dodec-2-enoyl-CoA + H2O in the peroxisome. R00436, no gene assigned.
- ATP C10H12N5O13P3 + c120 + CoA <=> c120coa + Diphosphate + AMP C10H12N5O7P in the peroxisome. R00483, no gene assigned.
- c120coa + H2O => c120 + CoA + H+ in the peroxisome. R01029, no gene assigned.
- a_3ohdcoa + CoA => Acetyl-CoA + c140coa in the peroxisome. R00108, no gene assigned.
- O2 + c140coa => H2O2 + Trans-Tetradec-2-enoyl-CoA in the peroxisome. R00129, no gene assigned.
- a_3htdcoa <=> H2O + Trans-Tetradec-2-enoyl-CoA in the peroxisome. R00437, no gene assigned.
- ATP C10H12N5O13P3 + c140 + CoA <=> Diphosphate + c140coa + AMP C10H12N5O7P in the peroxisome. R00484, no gene assigned.
- c140coa + H2O => c140 + CoA + H+ in the peroxisome. R01031, no gene assigned.
- a_3ohodcoa + CoA => Acetyl-CoA + c160coa in the peroxisome. R00109, no gene assigned.
- O2 + c160coa => H2O2 + Trans-Hexadec-2-enoyl-CoA in the peroxisome. R00130, no gene assigned.
- a_3hhdcoa <=> Trans-Hexadec-2-enoyl-CoA + H2O in the peroxisome. R00438, no gene assigned.